Pathway: Biosynthesis of nucleotide sugars - Candidatus Blochmanniella vafra
KEGG pathway bva01250
Organism: Candidatus Blochmanniella vafra (Prokaryotes > Bacteria > Enterobacteria > Blochmanniella)
Projected from a reference pathway through KEGG orthologs, so not all of it need apply to this organism.
Class: Pathway map

[ADP-LDmanHep biosynthesis, sedoheptulose-7P => ADP-LDmanHep (module M00064, complete in this genome)]
(1) Sedoheptulose 7-phosphate <=> D-glycero-beta-D-manno-Heptose 7-phosphate (R05645, EC 5.3.1.28). Catalysed by D-sedoheptulose 7-phosphate isomerase: gmhA (BVAF_227).
(2) D-glycero-beta-D-manno-Heptose 7-phosphate => D-glycero-beta-D-manno-Heptose 1,7-bisphosphate. ATP + D-glycero-beta-D-manno-Heptose 7-phosphate <=> ADP + D-glycero-beta-D-manno-Heptose 1,7-bisphosphate (R05646, EC 2.7.1.167). Catalysed by D-beta-D-heptose 7-phosphate kinase / D-beta-D-heptose 1-phosphate adenosyltransferase: hldE (BVAF_063).
(3) D-glycero-beta-D-manno-Heptose 1,7-bisphosphate => D-glycero-beta-D-manno-Heptose 1-phosphate. D-glycero-beta-D-manno-Heptose 1,7-bisphosphate + H2O <=> D-glycero-beta-D-manno-Heptose 1-phosphate + Orthophosphate (R05647, EC 3.1.3.82). Catalysed by D-glycero-D-manno-heptose 1,7-bisphosphate phosphatase: gmhB (BVAF_293).
(4) D-glycero-beta-D-manno-Heptose 1-phosphate => ADP-D-glycero-beta-D-manno-heptose. ATP + D-glycero-beta-D-manno-Heptose 1-phosphate <=> Diphosphate + ADP-D-glycero-beta-D-manno-heptose (R05644, EC 2.7.7.70). Catalysed by D-beta-D-heptose 7-phosphate kinase / D-beta-D-heptose 1-phosphate adenosyltransferase: hldE.
(5) ADP-D-glycero-beta-D-manno-heptose <=> ADP-L-glycero-beta-D-manno-heptose (R05176, EC 5.1.3.20). Catalysed by ADP-L-glycero-D-manno-heptose 6-epimerase: hldD (BVAF_610).

[UDP-MurNAc biosynthesis, Fru-6P => UDP-MurNAc (module M00995, partly present)]
(1) D-Fructose 6-phosphate => D-Glucosamine 6-phosphate. Reaction R00768. No gene is listed for this step.
(2) D-Glucosamine 6-phosphate => alpha-D-Glucosamine 1-phosphate. alpha-D-Glucosamine 1-phosphate <=> D-Glucosamine 6-phosphate (R02060, EC 5.4.2.10). Catalysed by phosphoglucosamine mutase: glmM (BVAF_100).
(3) alpha-D-Glucosamine 1-phosphate => N-Acetyl-alpha-D-glucosamine 1-phosphate. Acetyl-CoA + alpha-D-Glucosamine 1-phosphate <=> CoA + N-Acetyl-alpha-D-glucosamine 1-phosphate (R05332, EC 2.3.1.157). Catalysed by bifunctional UDP-N-acetylglucosamine pyrophosphorylase / glucosamine-1-phosphate N-acetyltransferase: glmU (BVAF_010).
(4) N-Acetyl-alpha-D-glucosamine 1-phosphate => UDP-N-acetyl-alpha-D-glucosamine. UTP + N-Acetyl-alpha-D-glucosamine 1-phosphate <=> Diphosphate + UDP-N-acetyl-alpha-D-glucosamine (R00416, EC 2.7.7.23). Catalysed by bifunctional UDP-N-acetylglucosamine pyrophosphorylase / glucosamine-1-phosphate N-acetyltransferase: glmU.
(5) UDP-N-acetyl-alpha-D-glucosamine => UDP-N-acetyl-3-(1-carboxyvinyl)-D-glucosamine. Phosphoenolpyruvate + UDP-N-acetyl-alpha-D-glucosamine <=> UDP-N-acetyl-3-(1-carboxyvinyl)-D-glucosamine + Orthophosphate (R00660, EC 2.5.1.7). Catalysed by UDP-N-acetylglucosamine 1-carboxyvinyltransferase: murA (BVAF_046).
(6) UDP-N-acetyl-3-(1-carboxyvinyl)-D-glucosamine => UDP-N-acetylmuramate. UDP-N-acetylmuramate + NAD+ <=> UDP-N-acetyl-3-(1-carboxyvinyl)-D-glucosamine + NADH + H+ (R03191, EC 1.3.1.98). Catalysed by UDP-N-acetylmuramate dehydrogenase: murB (BVAF_184). Alternatively: UDP-N-acetylmuramate + NADP+ <=> UDP-N-acetyl-3-(1-carboxyvinyl)-D-glucosamine + NADPH + H+ (R03192, EC 1.3.1.98). Catalysed by UDP-N-acetylmuramate dehydrogenase: murB.

[CMP-KDO biosynthesis, ribulose-5P => CMP-KDO (module M00063, partly present)]
(1) D-Ribulose 5-phosphate => D-Arabinose 5-phosphate. Reaction R01530. No gene is listed for this step.
(2) D-Arabinose 5-phosphate => 3-Deoxy-D-manno-octulosonate 8-phosphate. 3-Deoxy-D-manno-octulosonate 8-phosphate + Orthophosphate <=> Phosphoenolpyruvate + D-Arabinose 5-phosphate + H2O (R03254, EC 2.5.1.55). Catalysed by 2-dehydro-3-deoxyphosphooctonate aldolase (KDO 8-P synthase): kdsA (BVAF_353).
(3) 3-Deoxy-D-manno-octulosonate 8-phosphate => 3-Deoxy-D-manno-octulosonate. Reaction R03350. No gene is listed for this step.
(4) 3-Deoxy-D-manno-octulosonate => CMP-3-deoxy-D-manno-octulosonate. CTP + 3-Deoxy-D-manno-octulosonate <=> Diphosphate + CMP-3-deoxy-D-manno-octulosonate (R03351, EC 2.7.7.38). Catalysed by 3-deoxy-manno-octulosonate cytidylyltransferase (CMP-KDO synthetase): kdsB (BVAF_379).

[GDP-DDmanHep biosynthesis, sedoheptulose-7P => GDP-DDmanHep (module M01028, partly present)]
(1) Sedoheptulose 7-phosphate <=> D-glycero-alpha-D-manno-Heptose 7-phosphate (R09769, EC 5.3.1.28). Catalysed by D-sedoheptulose 7-phosphate isomerase: gmhA.
(2) D-glycero-alpha-D-manno-Heptose 7-phosphate => D-glycero-alpha-D-manno-Heptose 1,7-bisphosphate. Reaction R09770. No gene is listed for this step.
(3) D-glycero-alpha-D-manno-Heptose 1,7-bisphosphate => D-glycero-alpha-D-manno-Heptose 1-phosphate. D-glycero-alpha-D-manno-Heptose 1,7-bisphosphate + H2O <=> D-glycero-alpha-D-manno-Heptose 1-phosphate + Orthophosphate (R09771, EC 3.1.3.83). Catalysed by D-glycero-D-manno-heptose 1,7-bisphosphate phosphatase: gmhB.
(4) D-glycero-alpha-D-manno-Heptose 1-phosphate => GDP-D-glycero-alpha-D-manno-heptose. Reaction R09772. No gene is listed for this step.

[Further reactions]
alpha-D-Glucose 6-phosphate <=> D-Fructose 6-phosphate (R13199, EC 5.3.1.9). Catalysed by glucose-6-phosphate isomerase: pgi (BVAF_629).

[Modules complete in this genome]
ADP-LDmanHep biosynthesis, sedoheptulose-7P => ADP-LDmanHep (M00064)
